Path2Models BMID000000142287: Propanoate metabolism
Organism: Xanthomonas citri subsp. citri Aw12879
16 reactions and 14 genes.
The model assigns no subsystems; reactions are grouped by the KEGG pathway of their KEGG reaction, so a group may be only a fragment of its pathway. Arrows are two-way because the pipeline did not curate directions.

1. Acetyl-CoA:acetyl-CoA C-acetyltransferase, EC 2.3.1.16, 2.3.1.9
   CoA + acetoacetyl-CoA(4-) <=> 2 acetyl-CoA(4-)  (intracellular)
   Genes: XCAW_00610 or XCAW_02998

2. 3-Oxopropanoate:NAD+ oxidoreductase (decarboxylating, CoA-acetylating), EC 1.2.1.-, 1.2.1.18, 1.2.1.27
   CoA + 3-oxopropanoate + NAD(+) <=> NADH(2-) + CO(2) + acetyl-CoA(4-)  (intracellular)
   Genes: XCAW_03036

3. 3-Oxopropanoate:NADP+ oxidoreductase (decarboxylating, CoA-acetylating), EC 1.2.1.-, 1.2.1.18
   CO(2) + acetyl-CoA(4-) + NADPH <=> CoA + 3-oxopropanoate + NADP(+)  (intracellular)
   Genes: XCAW_03036

4. L-Alanine:3-oxopropanoate aminotransferase, EC 2.6.1.18
   3-oxopropanoate + L-alanine zwitterion <=> beta-alanine zwitterion + pyruvate  (intracellular)
   Genes: XCAW_02163

5. beta-alanine:2-oxoglutarate aminotransferase, EC 2.6.1.19, 2.6.1.55
   3-oxopropanoate + L-glutamate <=> beta-alanine zwitterion + 2-oxoglutarate  (intracellular)
   Genes: XCAW_02163

6. (2S,3R)-3-hydroxybutane-1,2,3-tricarboxylate pyruvate-lyase (succinate-forming), EC 4.1.3.30
   pyruvate + succinate(2-) <=> (2S,3R)-3-hydroxybutane-1,2,3-tricarboxylate  (intracellular)
   Genes: XCAW_01237

7. (2S,3R)-3-Hydroxybutane-1,2,3-tricarboxylate hydro-lyase, EC 4.2.1.99
   (2S,3R)-3-hydroxybutane-1,2,3-tricarboxylate <=> (Z)-but-2-ene-1,2,3-tricarboxylate + H2O  (intracellular)
   Genes: XCAW_02514

8. 3-oxopropanoate:NADP+ oxidoreductase (CoA-malonylating), EC 1.2.1.-, 1.2.1.18, 1.2.1.75
   H(+) + malonyl-CoA(5-) + NADPH <=> CoA + 3-oxopropanoate + NADP(+)  (intracellular)
   Genes: XCAW_03036

9. Acetyl-CoA:carbon-dioxide ligase (ADP-forming), EC 6.4.1.2
   H(+) + malonyl-CoA(5-) + ADP + phosphate <=> acetyl-CoA(4-) + ATP + bicarbonate  (intracellular)
   Genes: XCAW_00942 or XCAW_00944 or XCAW_01460 or XCAW_02939

10. (S)-Methylmalonate semialdehyde:NAD+ oxidoreductase (CoA-propanoylating), EC 1.2.1.27
   CoA + NAD(+) + (S)-methylmalonate semialdehyde <=> NADH(2-) + CO(2) + propionyl-CoA(4-)  (intracellular)
   Genes: XCAW_03036

11. 3-Oxopropanoate:NAD+ oxidoreductase (decarboxylating, CoA-acetylating), EC 1.2.1.18
   H(+) + NADH(2-) + (R)-methylmalonyl-CoA(5-) <=> CoA + NAD(+) + (S)-methylmalonate semialdehyde  (intracellular)
   Genes: XCAW_03036

12. Propionyladenylate:CoA propionyltransferase, EC 6.2.1.1, 6.2.1.17
   H(+) + AMP + propionyl-CoA(4-) <=> CoA + propanoyl-AMP(1-)  (intracellular)
   Genes: XCAW_00118

13. ATP:propanoate adenylyltransferase, EC 2.8.3.1, 6.2.1.1, 6.2.1.17
   H(+) + ATP + propionate <=> diphosphate(3-) + propanoyl-AMP(1-)  (intracellular)
   Genes: XCAW_00118

14. 3-Hydroxypropionyl-CoA hydro-lyase, EC 4.2.1.116, 4.2.1.17
   H2O + acryloyl-CoA(4-) <=> 3-hydroxypropanoyl-CoA(4-)  (intracellular)
   Genes: XCAW_03030

15. Succinate:CoA ligase (ADP-forming), EC 6.2.1.4, 6.2.1.5
   ADP + phosphate + succinyl-CoA(5-) <=> CoA + succinate(2-) + ATP  (intracellular)
   Genes: XCAW_01093 or XCAW_01094

16. Succinate:CoA ligase (GDP-forming), EC 6.2.1.4
   H(+) + CoA + succinate(2-) + GTP <=> GDP(2-) + phosphate + succinyl-CoA(5-)  (intracellular)
   Genes: XCAW_01093 or XCAW_01094